A KEGG organism pathway
Organism: Erythrobacter litoralis HTCC2594 (Prokaryotes > Bacteria > Alphaproteobacteria > Erythrobacter)
The steps and any description are KEGG's general ones. This genome's genes are matched to them by orthology.

Genes
  ELI_02375: Aspartate racemase [K01779; EC 5.1.1.13]

Name of this pathway: Nonribosomal peptide structures - Erythrobacter litoralis HTCC2594
KEGG pathway eli01054
Class: Metabolism > Metabolism of terpenoids and polyketides
